One subsystem of Model Exported from COBRA Toolbox (hongzhonglu/yeast_GEM_multi_omics_analysis), a genome-scale metabolic model of Saccharomyces cerevisiae S288C: 27 reactions and 6 genes.

reaction | equation | compartment | EC | gene rule | PMID
elongase I (3-oxotetradecanoyl-CoA) | lauroyl-CoA + malonyl-CoA + H+ => CO2 + CoA + 3-oxotetradecanoyl-CoA | cytoplasm | - | ELO1 | -
B-ketoacyl-CoA reductase ((S)-3-hydroxytetradecanoyl-CoA) | H+ + 3-oxotetradecanoyl-CoA + NADPH => NADP(+) + (S)-3-hydroxytetradecanoyl-CoA | cytoplasm | - | IFA38 | -
B-hydroxyacyl-CoA dehydratase (trans-tetradec-2-enoyl-CoA) | (S)-3-hydroxytetradecanoyl-CoA <=> H2O + trans-tetradec-2-enoyl-CoA | cytoplasm | - | PHS1 | -
trans-2-enoyl-CoA reductase (n-C14:0CoA) | H+ + NADPH + trans-tetradec-2-enoyl-CoA => myristoyl-CoA + NADP(+) | cytoplasm | - | TSC13 | -
elongase I (3-oxopalmitoyl-CoA) | malonyl-CoA + H+ + myristoyl-CoA => CO2 + CoA + 3-oxopalmitoyl-CoA | cytoplasm | - | ELO1 | -
B-ketoacyl-CoA reductase ((S)-3-hydroxypalmitoyl-CoA) | H+ + 3-oxopalmitoyl-CoA + NADPH => NADP(+) + (S)-3-hydroxypalmitoyl-CoA | cytoplasm | - | IFA38 | -
B-hydroxyacyl-CoA dehydratase (trans-hexadec-2-enoyl-CoA) | (S)-3-hydroxypalmitoyl-CoA <=> H2O + trans-hexadec-2-enoyl-CoA | cytoplasm | - | PHS1 | -
trans-2-enoyl-CoA reductase (n-C16:0CoA) | H+ + NADPH + trans-hexadec-2-enoyl-CoA => palmitoyl-CoA + NADP(+) | cytoplasm | - | TSC13 | -
palmitoyl-CoA desaturase (n-C16:0CoA -> n-C16:1CoA), ER membrane | H+ + palmitoyl-CoA + oxygen + NADH => 2 H2O + palmitoleoyl-CoA(4-) + NAD | cytoplasm | - | OLE1 | -
B-ketoacyl-CoA reductase (3-hydroxyoctadecanoyl-CoA) | H+ + 3-oxooctadecanoyl-CoA + NADPH => NADP(+) + 3-hydroxyoctadecanoyl-CoA | cytoplasm | - | IFA38 | -
B-hydroxyacyl-CoA dehydratase (trans-octadec-2-enoyl-CoA) | 3-hydroxyoctadecanoyl-CoA <=> H2O + trans-octadec-2-enoyl-CoA | cytoplasm | - | PHS1 | -
trans-2-enoyl-CoA reductase (n-C18:0CoA) | H+ + NADPH + trans-octadec-2-enoyl-CoA => stearoyl-CoA + NADP(+) | cytoplasm | - | TSC13 | -
stearoyl-CoA desaturase (n-C18:0CoA -> n-C18:1CoA), ER membrane | H+ + stearoyl-CoA + oxygen + NADH => 2 H2O + NAD + oleoyl-CoA | cytoplasm | - | OLE1 | -
B-ketoacyl-CoA reductase (3-hydroxyicosanoyl-CoA) | H+ + 3-oxoicosanoyl-CoA + NADPH => NADP(+) + 3-hydroxyicosanoyl-CoA | cytoplasm | - | IFA38 | -
B-hydroxyacyl-CoA dehydratase (trans-icos-2-enoyl-CoA) | 3-hydroxyicosanoyl-CoA <=> H2O + trans-icos-2-enoyl-CoA | cytoplasm | - | PHS1 | -
trans-2-enoyl-CoA reductase (n-C20:0CoA) | H+ + NADPH + trans-icos-2-enoyl-CoA => icosanoyl-CoA + NADP(+) | cytoplasm | - | TSC13 | -
B-ketoacyl-CoA reductase (3-hydroxydocosanoyl-CoA) | H+ + 3-oxodocosanoyl-CoA + NADPH => NADP(+) + 3-hydroxydocosanoyl-CoA | cytoplasm | - | IFA38 | -
B-hydroxyacyl-CoA dehydratase (trans-docos-2-enoyl-CoA) | 3-hydroxydocosanoyl-CoA <=> H2O + trans-docos-2-enoyl-CoA | cytoplasm | - | PHS1 | -
trans-2-enoyl-CoA reductase (n-C22:0CoA) | H+ + NADPH + trans-docos-2-enoyl-CoA => docosanoyl-CoA + NADP(+) | cytoplasm | - | TSC13 | -
B-ketoacyl-CoA reductase (3-hydroxytetracosanoyl-CoA) | H+ + 3-oxotetracosanoyl-CoA + NADPH => NADP(+) + 3-hydroxytetracosanoyl-CoA | cytoplasm | - | IFA38 | -
B-hydroxyacyl-CoA dehydratase (trans-tetracos-2-enoyl-CoA) | 3-hydroxytetracosanoyl-CoA => H2O + trans-tetracos-2-enoyl-CoA | cytoplasm | - | PHS1 | -
trans-2-enoyl-CoA reductase (n-C24:0CoA) | H+ + NADPH + trans-tetracos-2-enoyl-CoA => tetracosanoyl-CoA + NADP(+) | cytoplasm | - | TSC13 | -
B-ketoacyl-CoA reductase ((S)-3-hydroxyhexacosanoyl-CoA) | H+ + 3-oxohexacosanoyl-CoA + NADPH => NADP(+) + (S)-3-hydroxyhexacosanoyl-CoA | cytoplasm | - | IFA38 | -
B-hydroxyacyl-CoA dehydratase (trans-hexacos-2-enoyl-CoA) | (S)-3-hydroxyhexacosanoyl-CoA <=> H2O + trans-hexacos-2-enoyl-CoA | cytoplasm | - | PHS1 | -
trans-2-enoyl-CoA reductase (n-C26:0CoA) | H+ + NADPH + trans-hexacos-2-enoyl-CoA => NADP(+) + hexacosanoyl-CoA | cytoplasm | - | TSC13 | -
peroxisomal acyl-CoA thioesterase (16:1) | H2O + palmitoleoyl-CoA(4-) => CoA + H+ + palmitoleate | cytoplasm | - | TES1 | -
palmitoyl-CoA hydrolase | H2O + trans-2,cis-9-octadecadienoyl-CoA => CoA + H+ + (9Z,12Z)-octadecadienoate | cytoplasm | - | - | -

Genes: ELO1, IFA38, PHS1, TSC13, OLE1, TES1

Subsystem: Biosynthesis of unsaturated fatty acids